De Novo Triacylglycerol Biosynthesis TG(a-25:0/19:0/17:0) (SMP0146828)

Organism: Mus musculus
Category: Metabolite Pathway / Metabolic

Summary:
A triglyceride (TG, triacylglycerol, TAG, or triacylglyceride) is an ester derived from glycerol and three fatty acids. Triglycerides are the main constituents of body fat in humans and other animals, as well as vegetable fat. They are also present in the blood to enable the bidirectional transference of adipose fat and blood glucose from the liver, and are a major component of human skin oils. (Wikipedia) De novo biosynthesis of triglycerides is also known as the phosphatidic acid pathway, and it is mainly associated with the liver and adipose tissue. All membrane-localized enzymes are coloured dark green in the image. First, dihydroxyacetone phosphate (or glycerone phosphate) from glycolysis is used by the cytosolic enzyme glycerol-3-phosphate dehydrogenase [NAD(+)] to synthesize sn-glycerol 3-phosphate. Second, the mitochondrial outer membrane enzyme glycerol-3-phosphate acyltransferase esterifies an acyl-group to the sn-1 position of sn-glycerol 3-phosphate to form 1-acyl-sn-glycerol 3-phosphate (lysophosphatidic acid or LPA). The next three steps are localized to the endoplasmic reticulum membrane. The enzyme 1-acyl-sn-glycerol-3-phosphate acyltransferase converts LPA into phosphatidic acid (1,2-diacyl-sn-glycerol 3-phosphate) by esterifying an acyl-group to the sn-2 position of the glycerol backbone. Next, magnesium-dependent phosphatidate phosphatase catalyzes the conversion of phosphatidic acid into diacylglycerol. Last, the enzyme diacylglycerol O-acyltransferase synthesizes triacylglycerol from diacylglycerol and a fatty acyl-CoA.

Reactions among these elements:
1. Dihydroxyacetone phosphate + NADH => Glycerol 3-phosphate + NAD; enzyme: Glycerol-3-phosphate dehydrogenase [NAD(+)], cytoplasmic (Gpd1)
2. Anteisopentacosanoyl-CoA + Glycerol 3-phosphate => Coenzyme A + LysoPA(a-25:0/0:0); enzyme: Glycerol-3-phosphate acyltransferase (Gpam)
3. LysoPA(a-25:0/0:0) + Nonadecanoyl-CoA => Coenzyme A + PA(a-25:0/19:0); enzyme: 1-Acyl-sn-glycerol-3-phosphate acyltransferase
4. PA(a-25:0/19:0) + Water => DG(a-25:0/19:0/0:0) + Phosphate; enzyme: Phosphatidate phosphatase
5. DG(a-25:0/19:0/0:0) + Heptadecanoyl-CoA => TG(a-25:0/19:0/17:0) + Coenzyme A; enzyme: Diacylglycerol O-acyltransferase

Proteins:
Glycerol-3-phosphate dehydrogenase [NAD(+)], cytoplasmic (Gpd1, P13707)

Metabolites:
Anteisopentacosanoyl-CoA; Coenzyme A; DG(a-25:0/19:0/0:0); Dihydroxyacetone phosphate; Glycerol 3-phosphate; Heptadecanoyl-CoA; Hydrogen Ion; LysoPA(a-25:0/0:0); NAD; NADH; Nonadecanoyl-CoA; PA(a-25:0/19:0); Phosphate; TG(a-25:0/19:0/17:0); Water

References:
PMID 3027100, PMID 3755721, PMID 3015943, PMID 1721057, PMID 16682971, PMID 16141072, PMID 9299423, PMID 14656967, PMID 15367102, PMID 11792863, PMID 11138012, PMID 9789033